Path2Models BMID000000140591: One carbon pool by folate
Organism: Liberibacter solanacearum (strain CLso-ZC1)
24 reactions and 16 genes.
The model assigns no subsystems; reactions are grouped by the KEGG pathway of their KEGG reaction, so a group may be only a fragment of its pathway. Arrows are two-way because the pipeline did not curate directions.

1. 5,10-Methylenetetrahydrofolate:dUMP C-methyltransferase (MNXR5095_i), EC 2.1.1.45
   (6R)-5,10-methylenetetrahydrofolate + dUMP <-> dTMP + dihydrofolate(2-)  (intracellular)
   Genes: CKC_RS03625 [CKC_03770] or MetaCyc_GHHM_786_MONOMER
   KEGG R02101

2. 5,6,7,8-tetrahydrofolate:NAD+ oxidoreductase (MNXR14705_i), EC 1.5.1.3
   H(+) + NADH(2-) + dihydrofolate(2-) <-> (6S)-5,6,7,8-tetrahydrofolate + NAD(+)  (intracellular)
   Genes: CKC_RS03620 [CKC_03765]
   KEGG R00936

3. dihydrofolate:NAD+ oxidoreductase (MNXR14999_i), EC 1.5.1.3
   H(+) + NADH(2-) + folate <-> dihydrofolate(2-) + NAD(+)  (intracellular)
   Genes: CKC_RS03620 [CKC_03765]
   KEGG R02235

4. 5,6,7,8-tetrahydrofolate:NADP+ oxidoreductase (MNXR1561_i), EC 1.5.1.3
   H(+) + dihydrofolate(2-) + NADPH <-> NADP(+) + (6S)-5,6,7,8-tetrahydrofolate  (intracellular)
   Genes: CKC_RS03620 [CKC_03765] or MetaCyc_GHHM_785_MONOMER
   KEGG R00939

5. dihydrofolate:NADP+ oxidoreductase (MNXR2269_i), EC 1.5.1.3
   H(+) + NADPH + folate <-> dihydrofolate(2-) + NADP(+)  (intracellular)
   Genes: CKC_RS03620 [CKC_03765]
   KEGG R02236

6. 5,10-methylenetetrahydrofolate:NADP+ oxidoreductase (MNXR3642_i), EC 1.5.1.5
   (6R)-5,10-methylenetetrahydrofolate + NADP(+) <-> (6R)-5,10-methenyltetrahydrofolate + NADPH  (intracellular)
   Genes: folD [CKC_02745] or MetaCyc_GHHM_571_MONOMER
   KEGG R01220

7. R04326 (MNXR15637_i), EC 2.1.2.2
   H2O + N(1)-(5-phospho-D-ribosyl)glycinamide(1-) + (6R)-5,10-methenyltetrahydrofolate <-> 2 H(+) + N(2)-formyl-N(1)-(5-phospho-D-ribosyl)glycinamide(2-) + (6S)-5,6,7,8-tetrahydrofolate  (intracellular)
   Genes: purN [CKC_00065]
   KEGG R04326

8. 10-Formyltetrahydrofolate:5'-phosphoribosylglycinamide formyltransferase (MNXR2551_i), EC 2.1.2.2
   H(+) + N(2)-formyl-N(1)-(5-phospho-D-ribosyl)glycinamide(2-) + (6S)-5,6,7,8-tetrahydrofolate <-> 10-formyltetrahydrofolate(2-) + N(1)-(5-phospho-D-ribosyl)glycinamide(1-)  (intracellular)
   Genes: purN [CKC_00065] or purH [CKC_02010] or MetaCyc_GHHM_14_MONOMER
   KEGG R04325

9. 10-Formyltetrahydrofolate:5'-phosphoribosyl-5-amino-4-imidazolecarboxamide formyltransferase (MNXR588_i), EC 2.1.2.3
   10-formyltetrahydrofolate(2-) + 5-amino-1-(5-phospho-D-ribosyl)imidazole-4-carboxamide(2-) <-> 5-formamido-1-(5-phospho-D-ribosyl)imidazole-4-carboxamide(2-) + (6S)-5,6,7,8-tetrahydrofolate  (intracellular)
   Genes: purH [CKC_02010] or purN [CKC_00065] or MetaCyc_GHHM_418_MONOMER
   KEGG R04560

10. 5,10-Methylenetetrahydrofolate:glycine hydroxymethyltransferase (MNXR2619_i), EC 2.1.2.1
   (6R)-5,10-methylenetetrahydrofolate + H2O + glycine <-> L-serine + (6S)-5,6,7,8-tetrahydrofolate  (intracellular)
   Genes: glyA [CKC_02395] or MetaCyc_GHHM_498_MONOMER
   KEGG R00945

11. 10-Formyltetrahydrofolate amidohydrolase (MNXR2317_i), EC 3.5.1.10
   H2O + 10-formyltetrahydrofolate(2-) <-> H(+) + formate + (6S)-5,6,7,8-tetrahydrofolate  (intracellular)
   Genes: purU [CKC_04550] or MetaCyc_GHHM_944_MONOMER
   KEGG R00944

12. Formate:tetrahydrofolate ligase (ADP-forming) (MNXR2319_i), EC 3.5.4.9, 6.3.4.3
   ATP + formate + (6S)-5,6,7,8-tetrahydrofolate <-> 10-formyltetrahydrofolate(2-) + ADP + phosphate  (intracellular)
   Genes: purN [CKC_00065] or purH [CKC_02010] or MetaCyc_GHHM_571_MONOMER
   KEGG R00943

13. 5,10-Methenyltetrahydrofolate 5-hydrolase (decyclizing) (MNXR3641_i), EC 3.5.4.9, 6.3.4.3
   H2O + (6R)-5,10-methenyltetrahydrofolate <-> H(+) + 10-formyltetrahydrofolate(2-)  (intracellular)
   Genes: folD [CKC_02745] or MetaCyc_GHHM_571_MONOMER
   KEGG R01655

14. 10-Formyltetrahydrofolate:L-methionyl-tRNA N-formyltransferase (MNXR55425_i), EC 2.1.2.9
   (6S)-5,6,7,8-tetrahydrofolate + N-formylmethionyl-tRNA(fMet) <-> 10-formyltetrahydrofolate(2-) + Met-tRNA(Met)  (intracellular)
   Genes: fmt [CKC_05565]
   KEGG R03940

15. 5,6,7,8-tetrahydrofolate:NAD+ oxidoreductase (MNXR14706_i), EC 1.5.1.3
   2 H(+) + 2 NADH(2-) + folate <-> (6S)-5,6,7,8-tetrahydrofolate + 2 NAD(+)  (intracellular)
   Genes: CKC_RS03620 [CKC_03765]
   KEGG R00937

16. 5,10-methylenetetrahydrofolate:NAD+ oxidoreductase (MNXR3643_i), EC 1.5.1.15, 1.5.1.5
   (6R)-5,10-methylenetetrahydrofolate + NAD(+) <-> NADH(2-) + (6R)-5,10-methenyltetrahydrofolate  (intracellular)
   Genes: folD [CKC_02745] or MetaCyc_GHHM_571_MONOMER
   KEGG R01218

17. 5-Formyltetrahydrofolate cyclo-ligase (ADP-forming) (MNXR55443_i), EC 6.3.3.2
   H(+) + ATP + 5-Formyltetrahydrofolate <-> H(+) + (6R)-5,10-methenyltetrahydrofolate + ADP + phosphate  (intracellular)
   Genes: CKC_RS01985 [CKC_02040]
   KEGG R02301

18. 5-methyltetrahydrofolate:NAD+ oxidoreductase (MNXR3644_i), EC 1.5.1.20
   H(+) + NADH(2-) + (6R)-5,10-methylenetetrahydrofolate <-> 5-methyltetrahydrofolate(2-) + NAD(+)  (intracellular)
   KEGG R07168

19. Trimethylsulfonium:tetrahydrofolate N-methyltransferase (MNXR15078_i), EC 2.1.1.19
   H(+) + 5-methyltetrahydrofolate(2-) + dimethyl sulfide <-> trimethylsulfonium + (6S)-5,6,7,8-tetrahydrofolate  (intracellular)
   KEGG R02573

20. 5,6,7,8-tetrahydrofolate:NADP+ oxidoreductase (MNXR14707_i), EC 1.5.1.3
   2 H(+) + 2 NADPH + folate <-> 2 NADP(+) + (6S)-5,6,7,8-tetrahydrofolate  (intracellular)
   Genes: CKC_RS03620 [CKC_03765]
   KEGG R00940

21. 5,10-Methylenetetrahydrofolate:D-alanine 2-hydroxymethyltransferase (MNXR14750_i), EC 2.1.2.7
   D-alanine zwitterion + (6R)-5,10-methylenetetrahydrofolate + H2O <-> 2-methylserine zwitterion + (6S)-5,6,7,8-tetrahydrofolate  (intracellular)
   Genes: glyA [CKC_02395]
   KEGG R01225

22. S-aminomethyldihydrolipoylprotein:(6S)-tetrahydrofolate aminomethyltransferase (ammonia-forming) (MNXR55550_i), EC 2.1.2.10
   NH4(+) + dihydrolipoylprotein + (6R)-5,10-methylenetetrahydrofolate <-> (6S)-5,6,7,8-tetrahydrofolate + S(8)-aminomethyldihydrolipoylprotein  (intracellular)
   Genes: glyA [CKC_02395]
   KEGG R04125

23. 5-Methyltetrahydrofolate:L-homocysteine S-methyltransferase (MNXR3495_i), EC 2.1.1.13, 2.1.1.14
   L-methionine zwitterion + (6S)-5,6,7,8-tetrahydrofolate <-> homocysteine zwitterion + 5-methyltetrahydrofolate(2-)  (intracellular)
   KEGG R00946

24. 5-methyltetrahydrofolate:ferredoxin oxidoreductase (MNXR8683_i), EC 1.5.7.1
   2 H(+) + 2 reduced ferredoxin + (6R)-5,10-methylenetetrahydrofolate <-> 2 oxidized ferredoxin + 5-methyltetrahydrofolate(2-)  (intracellular)
   KEGG R01217

Genes: purN, purH, MetaCyc_GHHM_14_MONOMER, MetaCyc_GHHM_418_MONOMER, CKC_RS03625, MetaCyc_GHHM_786_MONOMER, glyA, MetaCyc_GHHM_498_MONOMER, purU, MetaCyc_GHHM_944_MONOMER, CKC_RS03620, MetaCyc_GHHM_785_MONOMER, folD, MetaCyc_GHHM_571_MONOMER, CKC_RS01985, fmt